A KEGG organism pathway
Organism: Thermus antranikianii (Prokaryotes > Bacteria > Deinococcota > Thermus)
Projected from a reference pathway through KEGG orthologs, so not all of it need apply to this organism.

Reaction sequence 1 (genes listed for only part of it):
1. Nitrate => Nitrite. Nitrite + Acceptor + H2O <=> Nitrate + Reduced acceptor (R00798, EC 1.7.99.-). Catalysed by nitrate reductase / nitrite oxidoreductase, alpha subunit: KNN15_00320; nitrate reductase / nitrite oxidoreductase, beta subunit: narH (KNN15_00315); nitrate reductase gamma subunit: narI (KNN15_00305).
2. Nitrite => Nitric oxide. Nitric oxide + H2O + Ferricytochrome c <=> Nitrite + Ferrocytochrome c + H+ (R00783, EC 1.7.2.1). Catalysed by nitrite reductase (NO-forming): KNN15_00380; nitrite reductase (NO-forming) / hydroxylamine reductase: KNN15_00375. Alternatively: Nitric oxide + H2O + Oxidized azurin <=> Nitrite + Reduced azurin + H+ (R00785, EC 1.7.2.1). Catalysed by nitrite reductase (NO-forming): KNN15_00380; nitrite reductase (NO-forming) / hydroxylamine reductase: KNN15_00375.
3. Nitric oxide => Nitrous oxide. Reaction R00294. No gene is listed for this step.
4. Nitrous oxide => Nitrogen. Reaction R02804. No gene is listed for this step.

Further reactions:
Nitrate => Nitrite. Nitrate + Hydroquinone <=> Nitrite + Quinone + H2O (R09497, EC 1.7.5.1). Catalysed by nitrate reductase / nitrite oxidoreductase, alpha subunit: KNN15_00320; nitrate reductase / nitrite oxidoreductase, beta subunit: narH; nitrate reductase gamma subunit: narI.

Name of this pathway: Nitrogen cycle - Thermus antranikianii
KEGG pathway tant01310
Class: Pathway map
